Cardiolipin Biosynthesis CL(8:0/16:0/i-17:0/18:0) (SMP0314275)

Organism: Mus musculus
Category: Metabolite Pathway / Metabolic

Description:
Cardiolipin (CL) is an important component of the inner mitochondrial membrane where it constitutes about 20% of the total lipid composition. It is essential for the optimal function of numerous enzymes that are involved in mitochondrial energy metabolism (Wikipedia). Cardiolipin biosynthesis occurs mainly in the mitochondria, but there also exists an alternative synthesis route for CDP-diacylglycerol that takes place in the endoplasmic reticulum. This second route may supplement this pathway. All membrane-localized enzymes are coloured dark green in the image. First, dihydroxyacetone phosphate (or glycerone phosphate) from glycolysis is used by the cytosolic enzyme glycerol-3-phosphate dehydrogenase [NAD(+)] to synthesize sn-glycerol 3-phosphate. Second, the mitochondrial outer membrane enzyme glycerol-3-phosphate acyltransferase esterifies an acyl-group to the sn-1 position of sn-glycerol 3-phosphate to form 1-acyl-sn-glycerol 3-phosphate (lysophosphatidic acid or LPA). Third, the enzyme 1-acyl-sn-glycerol-3-phosphate acyltransferase converts LPA into phosphatidic acid (PA or 1,2-diacyl-sn-glycerol 3-phosphate) by esterifying an acyl-group to the sn-2 position of the glycerol backbone. PA is then transferred to the inner mitochondrial membrane to continue cardiolipin synthesis. Fourth, magnesium-dependent phosphatidate cytidylyltransferase catalyzes the conversion of PA into CDP-diacylglycerol. Fifth, CDP-diacylglycerol--glycerol-3-phosphate 3-phosphatidyltransferase synthesizes phosphatidylglycerophosphate (PGP). Sixth, phosphatidylglycerophosphatase and protein-tyrosine phosphatase dephosphorylates PGP to form phosphatidylglycerol (PG). Last, cardiolipin synthase catalyzes the synthesis of cardiolipin by transferring a phosphatidyl group from a second CDP-diacylglycerol to PG. It requires a divalent metal cation cofactor.

Reactions among these elements:
1. Dihydroxyacetone phosphate + NADH => Glycerol 3-phosphate + NAD; catalyst: Glycerol-3-phosphate dehydrogenase [NAD(+)], cytoplasmic (Gpd1)
2. Octanoyl-CoA + Glycerol 3-phosphate => Coenzyme A + LysoPA(8:0/0:0); catalyst: Glycerol-3-phosphate acyltransferase (Gpam)

Proteins:
Glycerol-3-phosphate dehydrogenase [NAD(+)], cytoplasmic (Gpd1, P13707); Glycerol-3-phosphate dehydrogenase [NAD(+)], cytoplasmic (Gpd1, Q5DTS5); 1-Acyl-sn-glycerol-3-phosphate acyltransferase epsilon (Agpat5, Q9D1E8); 1-acyl-sn-glycerol-3-phosphate acyltransferase epsilon (Agpat5, Q8CGN6); Phosphatidate cytidylyltransferase 2 (Cds2, Q99L43); Phosphatidate cytidylyltransferase 2 (Cds2, Q6NSU1); CDP-diacylglycerol--glycerol-3-phosphate 3-phosphatidyltransferase, mitochondrial (Pgs1, Q8BHF7); CDP-diacylglycerol--glycerol-3-phosphate 3-phosphatidyltransferase, mitochondrial (Pgs1, Q8R4R7); Phosphatidylglycerophosphatase and protein-tyrosine phosphatase 1 (Ptpmt1, Q66GT5); Phosphatidylglycerophosphatase and protein-tyrosine phosphatase 1 (Ptpmt1, Q9D622); Glycerol-3-phosphate acyltransferase; Cardiolipin synthase

Genes in the diagram:
Gpam, Crls1

Metabolites:
Coenzyme A; Cytidine monophosphate; Cytidine triphosphate; Dihydroxyacetone phosphate; Glycerol 3-phosphate; Hydrogen Ion; LysoPA(8:0/0:0); NAD; NADH; Octanoyl-CoA; PA(8:0/16:0); PG(16:0/16:0); Phosphate; Pyrophosphate; Water

References:
PMID 3027100, PMID 3755721, PMID 3015943, PMID 1721057, PMID 16682971, PMID 16141072